Path2Models BMID000000141545: Glycolysis / Gluconeogenesis
Organism: Bacteroides fragilis (strain 638R)
37 reactions and 61 genes.
The model assigns no subsystems; reactions are grouped by the KEGG pathway of their KEGG reaction, so a group may be only a fragment of its pathway. Arrows are two-way because the pipeline did not curate directions.

reaction | equation | compartment | EC | gene rule | PMID
MNXR2184_i: D-fructose-1,6-bisphosphate D-glyceraldehyde-3-phosphate-lyase (glycerone-phosphate-forming) | D-fructofuranose 1,6-bisphosphate(4-) <=> D-glyceraldehyde 3-phosphate + glycerone phosphate | intracellular | 4.1.2.13 | BF638R_3116 or BF638R_3162 or MetaCyc_GHND_252_MONOMER or MetaCyc_GHND_3019_MONOMER or MetaCyc_GHND_3066_MONOMER or MetaCyc_GHND_3142_MONOMER | -
MNXR2549_i: D-glyceraldehyde-3-phosphate:NAD+ oxidoreductase (phosphorylating) | H(+) + NADH(2-) + 3-phosphonato-D-glyceroyl phosphate(4-) <=> D-glyceraldehyde 3-phosphate + NAD(+) + phosphate | intracellular | 1.2.1.12, 1.2.1.13, 1.2.1.59 | BF638R_0945 or MetaCyc_GHND_909_MONOMER | -
MNXR5115_i: D-glyceraldehyde-3-phosphate aldose-ketose-isomerase | glycerone phosphate <=> D-glyceraldehyde 3-phosphate | intracellular | 5.3.1.1 | BF638R_3804 or MetaCyc_GHND_3689_MONOMER | -
MNXR2550_i: D-glyceraldehyde-3-phosphate:NADP+ oxidoreductase (phosphorylating) | H(+) + 3-phosphonato-D-glyceroyl phosphate(4-) + NADPH <=> NADP(+) + D-glyceraldehyde 3-phosphate + phosphate | intracellular | 1.2.1.13, 1.2.1.59 | BF638R_0945 or MetaCyc_GHND_909_MONOMER | -
MNXR6972_i: D-glyceraldehyde 3-phosphate:NADP+ oxidoreductase | H2O + NADP(+) + D-glyceraldehyde 3-phosphate <=> 2 H(+) + 3-phospho-D-glycerate + NADPH | intracellular | 1.2.1.9 | MetaCyc_GHND_909_MONOMER | -
MNXR4195_i: 2-Phospho-D-glycerate 2,3-phosphomutase | 3-phospho-D-glycerate <=> 2-phospho-D-glycerate | intracellular | 5.4.2.1, 5.4.2.4 | BF638R_0293 or BF638R_0606 or BF638R_2333 or BF638R_3117 or MetaCyc_GHND_278_MONOMER or MetaCyc_GHND_585_MONOMER or MetaCyc_GHND_3020_MONOMER | -
MNXR1898_i: 2-phospho-D-glycerate hydro-lyase (phosphoenolpyruvate-forming) | H2O + phosphoenolpyruvate <=> 2-phospho-D-glycerate | intracellular | 4.2.1.11 | BF638R_1202 | -
MNXR4189_i: ATP:3-phospho-D-glycerate 1-phosphotransferase | 3-phosphonato-D-glyceroyl phosphate(4-) + ADP <=> 3-phospho-D-glycerate + ATP | intracellular | 2.7.2.3 | BF638R_3133 or MetaCyc_GHND_3037_MONOMER | -
MNXR60456_i: enzyme N6-(dihydrolipoyl)lysine:NAD+ oxidoreductase | H(+) + NADH(2-) + Enzyme N6-(lipoyl)lysine <=> dihydrolipoylprotein + NAD(+) | intracellular | 1.8.1.4 | BF638R_0023 or BF638R_1634 or BF638R_1636 or BF638R_1655 or BF638R_1656 or BF638R_1658 or BF638R_1659 or BF638R_4321 or BF638R_4322 or BF638R_1637 | -
MNXR15075_i: acetyl-CoA:enzyme N6-(dihydrolipoyl)lysine S-acetyltransferase | dihydrolipoylprotein + acetyl-CoA(4-) <=> CoA + [Dihydrolipoyllysine-residue acetyltransferase] S-acetyldihydrolipoyllysine | intracellular | 2.3.1.12 | BF638R_0023 or BF638R_1634 | -
MNXR59470_i: R03270 | H(+) + [Dihydrolipoyllysine-residue acetyltransferase] S-acetyldihydrolipoyllysine + Thiamine diphosphate <=> 2-Hydroxyethyl-ThPP + Enzyme N6-(lipoyl)lysine | intracellular | 1.2.4.1 | BF638R_0023 or BF638R_1634 | -
MNXR59103_i: pyruvate:thiamin diphosphate acetaldehydetransferase (decarboxylating) | H(+) + H(+) + pyruvate + Thiamine diphosphate <=> CO(2) + 2-Hydroxyethyl-ThPP | intracellular | 1.2.4.1, 2.2.1.6, 4.1.1.1 | BF638R_2594 or BF638R_3576 or BF638R_3577 or BF638R_0023 or BF638R_1634 or MetaCyc_GHND_3147_MONOMER | -
MNXR4383_i: ATP:oxaloacetate carboxy-lyase (transphosphorylating;phosphoenolpyruvate-forming) | CO(2) + ADP + phosphoenolpyruvate <=> ATP + oxaloacetate | intracellular | 4.1.1.49 | BF638R_4326 or MetaCyc_GHND_4206_MONOMER | -
MNXR55831_i: GTP:oxaloacetate carboxy-lyase (adding GTP;phosphoenolpyruvate-forming) | H(+) + oxaloacetate + GTP <=> CO(2) + GDP(2-) + phosphoenolpyruvate | intracellular | 4.1.1.32 | BF638R_4326 or MetaCyc_GHND_4206_MONOMER | -
MNXR56605_i: pyruvate:ferredoxin 2-oxidoreductase (CoA-acetylating) | H(+) + CO(2) + reduced ferredoxin + acetyl-CoA(4-) <=> CoA + oxidized ferredoxin + pyruvate | intracellular | 1.2.7.-, 1.2.7.1 | BF638R_0023 or BF638R_1339 or BF638R_1634 or BF638R_4263 or BF638R_3194 | -
MNXR4545_i: ATP:pyruvate 2-O-phosphotransferase | pyruvate + ATP <=> H(+) + ADP + phosphoenolpyruvate | intracellular | 2.7.1.40 | BF638R_4359 or BF638R_3808 or MetaCyc_GHND_4238_MONOMER | -
MNXR57656_i: ITP:oxaloacetate carboxy-lyase (adding ITP; phosphoenolpyruvate-forming) | H(+) + CO(2) + phosphoenolpyruvate + IDP <=> ITP(3-) + oxaloacetate | intracellular | 4.1.1.32, 4.1.1.49 | BF638R_4326 | -
MNXR3215_i: (S)-Lactate:NAD+ oxidoreductase | H(+) + NADH(2-) + pyruvate <=> (S)-lactate + NAD(+) | intracellular | 1.1.1.27 | - | -
MNXR657_i: Acetaldehyde:NAD+ oxidoreductase | H2O + acetaldehyde + NAD(+) <=> 2 H(+) + NADH(2-) + acetate | intracellular | 1.17.1.4, 1.2.1.18, 1.2.1.19, 1.2.1.21, 1.2.1.22, 1.2.1.24, 1.2.1.28, 1.2.1.3, 1.2.1.31, 1.2.1.32, 1.2.1.36, 1.2.1.39, 1.2.1.41, 1.2.1.46, 1.2.1.47, 1.2.1.48, 1.2.1.5, 1.2.1.69, 1.2.1.8, 1.5.1.12 | MetaCyc_GHND_3499_MONOMER | -
MNXR453_i: Acetate:CoA ligase (AMP-forming) | diphosphate(3-) + AMP + acetyl-CoA(4-) <=> CoA + acetate + ATP | intracellular | 6.2.1.1 | BF638R_0525 | -
MNXR9724_i: Acetate:CoA ligase (ADP-forming) | CoA + acetate + ATP <=> acetyl-CoA(4-) + ADP + phosphate | intracellular | 6.2.1.13 | BF638R_0525 | -
MNXR648_i: ethanol:NAD+ oxidoreductase | H(+) + NADH(2-) + acetaldehyde <=> ethanol + NAD(+) | intracellular | 1.1.1.1, 1.1.1.6, 1.1.1.71, 1.1.1.78 | - | -
MNXR39694_i: ATP:D-fructose-6-phosphate 1-phosphotransferase | H(+) + D-fructofuranose 1,6-bisphosphate(4-) + ADP <=> ATP + beta-D-fructofuranose 6-phosphate(2-) | intracellular | 2.7.1.11 | BF638R_0166 or BF638R_3563 or BF638R_1853 or MetaCyc_GHND_159_MONOMER or MetaCyc_GHND_2853_MONOMER or MetaCyc_GHND_3453_MONOMER | -
MNXR39683_i: D-Fructose-1,6-bisphosphate 1-phosphohydrolase | H2O + D-fructofuranose 1,6-bisphosphate(4-) <=> beta-D-fructofuranose 6-phosphate(2-) + phosphate | intracellular | 3.1.3.11 | BF638R_1853 or BF638R_0166 or BF638R_3563 | -
MNXR35757_i: alpha-D-Glucose 6-phosphate ketol-isomerase | beta-D-fructofuranose 6-phosphate(2-) <=> alpha-D-glucose 6-phosphate(2-) | intracellular | 5.3.1.9 | BF638R_3626 or MetaCyc_GHND_3514_MONOMER | -
MNXR6501_i: alpha-D-Glucose 6-phosphate ketol-isomerase | alpha-D-glucose 6-phosphate(2-) <=> beta-D-glucose 6-phosphate(2-) | intracellular | 5.1.3.15, 5.3.1.9 | BF638R_3626 | -
MNXR31472_i: D-glucose-6-phosphate aldose-ketose-isomerase | beta-D-fructofuranose 6-phosphate(2-) <=> beta-D-glucose 6-phosphate(2-) | intracellular | 5.3.1.9 | BF638R_3626 or MetaCyc_GHND_3514_MONOMER | -
MNXR5673_i: ATP:beta-D-glucose 6-phosphotransferase | H(+) + beta-D-glucose 6-phosphate(2-) + ADP <=> beta-D-glucose + ATP | intracellular | 2.7.1.1, 2.7.1.2 | BF638R_2514 or BF638R_0558 or BF638R_1750 or MetaCyc_GHND_2436_MONOMER | -
MNXR6549_i: D-glucose 1-epimerase | beta-D-glucose <=> alpha-D-glucose | intracellular | 5.1.3.3 | BF638R_0357 or BF638R_1665 or BF638R_4265 | -
MNXR14890_i: ATP:alpha-D-glucose 6-phosphotransferase | H(+) + alpha-D-glucose 6-phosphate(2-) + ADP <=> ATP + alpha-D-glucose | intracellular | 2.7.1.1, 2.7.1.2 | BF638R_0558 or BF638R_1750 or BF638R_2514 or MetaCyc_GHND_2436_MONOMER | -
MNXR14892_i: alpha-D-Glucose 6-phosphate phosphohydrolase | H2O + alpha-D-glucose 6-phosphate(2-) <=> phosphate + alpha-D-glucose | intracellular | 3.1.3.9 | BF638R_0558 or BF638R_1750 or BF638R_2514 | -
MNXR14977_i: Polyphosphate:D-glucose 6-phosphotransferase | an oligophosphate + alpha-D-glucose <=> an oligophosphate + alpha-D-glucose 6-phosphate(2-) | intracellular | 2.7.1.63 | BF638R_0558 or BF638R_1750 or BF638R_2514 | -
MNXR14975_i: Polyphosphate:D-glucose 6-phosphotransferase | beta-D-glucose + an oligophosphate <=> an oligophosphate + beta-D-glucose 6-phosphate(2-) | intracellular | 2.7.1.63 | BF638R_0558 or BF638R_1750 or BF638R_2514 | -
MNXR18585_i: ADP:D-glucose 6-phosphotransferase | H(+) + AMP + beta-D-glucose 6-phosphate(2-) <=> beta-D-glucose + ADP | intracellular | 2.7.1.147 | BF638R_0558 or BF638R_1750 or BF638R_2514 | -
MNXR18584_i: ADP:D-glucose 6-phosphotransferase | H(+) + AMP + alpha-D-glucose 6-phosphate(2-) <=> ADP + alpha-D-glucose | intracellular | 2.7.1.147 | BF638R_0558 or BF638R_1750 or BF638R_2514 | -
MNXR34277_i: alpha-D-Glucose 1-phosphate 1,6-phosphomutase | alpha-D-glucose 6-phosphate(2-) <=> alpha-D-glucose 1-phosphate(2-) | intracellular | 5.4.2.10, 5.4.2.2, 5.4.2.5, 5.4.2.6, 5.4.2.8 | MetaCyc_GHND_1430_MONOMER or MetaCyc_GHND_3624_MONOMER | -
MNXR39702_i: ADP:D-fructose-6-phosphate 1-phosphotransferase | H(+) + AMP + D-fructofuranose 1,6-bisphosphate(4-) <=> ADP + beta-D-fructofuranose 6-phosphate(2-) | intracellular | 2.7.1.146 | BF638R_0166 or BF638R_1853 or BF638R_3563 | -